One subsystem of gapfilled_cpd00002_c0 (C-CoMP-STC/GEM-mit1002), a genome-scale metabolic model of an organism or community that the file does not name: 12 reactions and 17 genes.
The model file names no subsystems; reactions are grouped by the subsystem or pathway that their identifiers have in BiGG, VMH, KEGG or MetaCyc, so a group may be only a fragment of its pathway.

1. Octanoyl-CoA:oxygen 2-oxidoreductase, EC 1.3.3.6, 1.3.99.-, 1.3.99.13
   FAD + H+ + Octanoyl-CoA <-> FADH2 + (2E)-Octenoyl-CoA  (cytosol)
   Genes: 2137 or 2784 or 1683 or 2233 or 2818 or 81

2. (S)-3-Hydroxybutanoyl-CoA:NAD+ oxidoreductase, EC 1.1.1.211, 1.1.1.35
   NAD + (S)-3-Hydroxybutyryl-CoA <-> NADH + H+ + Acetoacetyl-CoA  (cytosol)
   Genes: 1681 or 1248 or 555 or 1273 or 555 or 2174 or 1681 or 1248 or 2481

3. Acetyl-CoA:acetyl-CoA C-acetyltransferase, EC 2.3.1.9
   2 Acetyl-CoA <-> CoA + Acetoacetyl-CoA  (cytosol)
   Genes: 1607 or 1682 or 554 or 1247 or 1682

4. Lauroyl-CoA:(acceptor) 2,3-oxidoreductase, EC 1.3.3.6, 1.3.99.-, 1.3.99.13
   FAD + H+ + Lauroyl-CoA <-> FADH2 + (2E)-Dodecenoyl-CoA  (cytosol)
   Genes: 2784 or 1683 or 2233 or 2818 or 81

5. Decanoyl-CoA:(acceptor) 2,3-oxidoreductase, EC 1.3.3.6, 1.3.99.-, 1.3.99.13
   FAD + H+ + Decanoyl-CoA <-> FADH2 + (2E)-Decenoyl-CoA  (cytosol)
   Genes: 2137 or 2784 or 1683 or 2233 or 2818 or 81

6. Glutaryl-CoA:(acceptor) 2,3-oxidoreductase (decarboxylating), EC 1.3.99.7
   FAD + H+ + Glutaryl-CoA -> CO2 + Crotonyl-CoA + FADH2  (cytosol)
   Genes: 2784 or 1683 or 2233 or 2818 or 81

7. Butanoyl-CoA:oxygen 2-oxidoreductase, EC 1.3.3.6, 1.3.8.1, 1.3.99.-
   Crotonyl-CoA + FADH2 -> FAD + H+ + Butyryl-CoA  (cytosol)
   Genes: 2784 or 1683 or 2233 or 2818 or 81 or 702

8. (S)-3-Hydroxybutanoyl-CoA hydro-lyase, EC 4.2.1.-, 4.2.1.17, 4.2.1.55
   (S)-3-Hydroxybutyryl-CoA <-> H2O + Crotonyl-CoA  (cytosol)
   Genes: 1273 or 555 or 2174 or 1681 or 1248 or 2481

9. Tetradecanoyl-CoA:(acceptor) 2,3-oxidoreductase, EC 1.3.3.6, 1.3.99.-, 1.3.99.13
   FAD + H+ + Myristoyl-CoA <-> FADH2 + (2E)-Tetradecenoyl-CoA  (cytosol)
   Genes: 2137 or 2784 or 1683 or 2233 or 2818 or 81

10. (S)-3-Hydroxybutanoyl-CoA 3-epimerase, EC 5.1.2.3
   (S)-3-Hydroxybutyryl-CoA <-> (R)-3-Hydroxybutanoyl-CoA  (cytosol)
   Genes: 1681 or 1248 or 555

11. Palmitoyl-CoA:oxygen 2-oxidoreductase, EC 1.3.3.6, 1.3.8.9, 1.3.99.-
   FAD + H+ + Palmitoyl-CoA <-> FADH2 + (2E)-Hexadecenoyl-CoA  (cytosol)
   Genes: 2137 or 2784 or 1683 or 2233 or 2818 or 81

12. Hexanoyl-CoA:(acceptor) 2,3-oxidoreductase, EC 1.3.3.6, 1.3.8.1, 1.3.99.-
   FAD + H+ + Hexanoyl-CoA <-> FADH2 + (2E)-Hexenoyl-CoA  (cytosol)
   Genes: 2137 or 2784 or 1683 or 2233 or 2818 or 81 or 702

Subsystem: Fatty Acid Degradation